sucrose degradation II (sucrose synthase) in Escherichia coli O157:H7 str. Sakai
Subsystem of Escherichia_coli_O157:H7_str._Sakai_Metacyc (JunGeng/Microbiota-D3), a genome-scale metabolic model of Escherichia coli O157:H7 str. Sakai. It holds 4 reactions and 6 genes.

1. UTP-glucose-1-phosphate uridylyltransferase;UTP--glucose-1-phosphate uridylyltransferase;UDP-glucose pyrophosphorylase;UTPmdashglucose-1-phosphate uridylyltransferase;UTP:glucose-1-phosphate uridylyltransferase;UDP-galactose/glucose pyrophosphorylase;UDP-D-glucose pyrophosphorylase, EC 2.7.7.64, 2.7.7.9
   alpha-D-glucopyranose 1-phosphate + H+ + UTP <-> UDP-alpha-D-glucose + diphosphate  (system)
   Genes: galU [NP_309765.1] or wcaN [NP_310873.1]
   Evidence: PMID 16829585

2. fructokinase;ATP:D-fructose 6-phosphotransferase;manno(fructo)kinase, EC 2.7.1.4
   ATP + beta-D-fructofuranose -> ADP + beta-D-fructofuranose 6-phosphate + H+  (system)
   Genes: mak [NP_308471.2] or ECs_3242 [NP_311269.1]

3. phosphohexose isomerase;phosphoglucose isomerase;glucose-6-phosphate isomerase;Glucose-6-phosphate isomerase;glucose 6-phosphate isomerase, EC 5.3.1.9
   D-glucose-6-phosphate <-> beta-D-fructofuranose 6-phosphate  (system)
   Genes: pgi [NP_313035.1]

4. phosphoglucomutase;alpha-phosphoglucomutase, EC 5.4.2.2
   alpha-D-glucopyranose 1-phosphate <-> D-glucose-6-phosphate  (system)
   Genes: pgm [NP_308746.1]

Genes: galU, wcaN, mak, ECs_3242, pgm, pgi